A KEGG organism pathway
Organism: Pseudomonas fluorescens UK4 (Prokaryotes > Bacteria > other Gammaproteobacteria > Pseudomonas)
Genes are placed on KEGG's reference pathway by orthology. The organism may not use every step.

[Reactions]
  Succinate + Quinone => Fumarate + Hydroquinone. Quinone + Succinate <=> Hydroquinone + Fumarate (R02164, EC 1.3.5.1). Catalysed by succinate dehydrogenase flavoprotein subunit: sdhA (HZ99_26220); succinate dehydrogenase iron-sulfur subunit: sdhB (HZ99_26225); succinate dehydrogenase cytochrome b subunit: HZ99_26210; succinate dehydrogenase membrane anchor subunit: HZ99_26215.
  Ubiquinone + NADH + H+ => Ubiquinol + NAD+. Ubiquinone + NADH + H+ + 4 H+ <=> Ubiquinol + NAD+ + 4 H+ (R11945, EC 7.1.1.2). Catalysed by NADH-quinone oxidoreductase subunit B: HZ99_05785; NADH-quinone oxidoreductase subunit E: HZ99_05795; NADH-quinone oxidoreductase subunit F: HZ99_05800; NADH-quinone oxidoreductase subunit G: HZ99_05805; NADH-quinone oxidoreductase subunit H: HZ99_05810; NADH-quinone oxidoreductase subunit I: HZ99_05815; NADH-quinone oxidoreductase subunit J: HZ99_05820; NADH-quinone oxidoreductase subunit K: HZ99_05825; NADH-quinone oxidoreductase subunit L: HZ99_05830; NADH-quinone oxidoreductase subunit M: HZ99_05835; NADH-quinone oxidoreductase subunit N: HZ99_05840; NADH-quinone oxidoreductase subunit C/D: HZ99_05790.

[Other genes on the map]
  HZ99_05780: NADH-quinone oxidoreductase subunit
  HZ99_12860: NADH dehydrogenase [K03885; EC 1.6.5.9]
  HZ99_12560: ubiquinol-cytochrome [K00411; EC 7.1.1.8]

Name of this pathway: Oxidative phosphorylation - Pseudomonas fluorescens UK4
KEGG pathway pfn00190
Class: Metabolism > Energy metabolism

[Modules complete in this genome]
  Cytochrome c oxidase, cbb3-type (M00156)
  NADH:quinone oxidoreductase, prokaryotes (M00144)
  Succinate dehydrogenase, prokaryotes (M00149)
  Cytochrome bc1 complex respiratory unit (M00151)
  Cytochrome c oxidase, prokaryotes (M00155)
  F-type ATPase, prokaryotes and chloroplasts (M00157)
